Methane metabolism in Klebsiella pneumoniae VAKPC276
Subsystem of AGORA2 Klebsiella pneumoniae VAKPC276, a genome-scale metabolic model of Klebsiella pneumoniae VAKPC276, version 2.01. It holds 7 reactions and 11 genes.
Reactions are grouped by the subsystem they have in other AGORA2 strains.

1. 6-phospho-3-hexuloisomerase (6P3HXI), EC 5.3.1.27
   D-arabino-6-Phospho-hex-3-ulose ⇌ D-Fructose 6-phosphate  (cytoplasm)
   Genes: HK39_RS07955 or WP_002891476.1 or WP_002923185.1 or WP_002914200.1 or WP_002922139.1 or HK39_RS25945
   MetaNetX MNXR85335

2. aldehyde dehydrogenase (formaldehyde, NAD) (ALDD1), EC 1.2.1.46
   formaldehyde + Water + Nicotinamide adenine dinucleotide → Formate + 2 proton + Nicotinamide adenine dinucleotide - reduced  (cytoplasm)

3. Formylmethanofurate Hydrolase (FMFURHL)
   Formylmethanofuran + Water ⇌ Formate + Methanofuran  (cytoplasm)
   Genes: WP_004152693.1

4. alpha,beta-Dihydroxyethyl-TPP:formaldehyde glycolaldehydetransferase (FALDGAT)
   alpha,beta-Dihydroxyethyl-ThDP + formaldehyde ⇌ glycerone + proton + Thiamine diphosphate  (cytoplasm)
   Genes: WP_002891360.1

5. D-Xylulose-5-phosphate:formaldehyde glycolaldehydetransferase (X5PGAT)
   formaldehyde + D-xylulose 5-phosphate(2-) ⇌ glycerone + Glyceraldehyde 3-phosphate  (cytoplasm)
   Genes: WP_002891360.1

6. formaldehyde dehydrogenase (FALDH2), EC 1.1.1, 1.1.1.284
   hydroxymethylglutathione + Nicotinamide adenine dinucleotide ⇌ S-formylglutathionate(1-) + proton + Nicotinamide adenine dinucleotide - reduced  (cytoplasm)
   Genes: HK39_RS12155 or HK39_RS15130
   MetaNetX MNXR2062

7. S-(hydroxymethyl)glutathione:NADP+ oxidoreductase (SHMGTyOX), EC 1.1.1.284
   S-(hydroxymethyl)glutathione(1-) + Nicotinamide adenine dinucleotide phosphate ⇌ S-formylglutathionate(1-) + proton + Nicotinamide adenine dinucleotide phosphate - reduced  (cytoplasm)
   Genes: WP_004140529.1 or HK39_RS15130 or HK39_RS12155
   MetaNetX MNXR8605